A KEGG organism pathway
Organism: Chlamydia psittaci WC (Prokaryotes > Bacteria > Chlamydiota > Chlamydia)
Derived from the reference map by orthology, which does not show that the pathway is active here.

[Reactions]
L-Aspartate => 4-Phospho-L-aspartate. ATP + L-Aspartate <=> ADP + 4-Phospho-L-aspartate (R00480, EC 2.7.2.4). Catalysed by aspartate kinase: B603_0766.
4-Phospho-L-aspartate => L-Aspartate 4-semialdehyde. L-Aspartate 4-semialdehyde + Orthophosphate + NADP+ <=> 4-Phospho-L-aspartate + NADPH + H+ (R02291, EC 1.2.1.11). Catalysed by aspartate-semialdehyde dehydrogenase: asd (B603_0767).
Links 2-Oxoglutarate + L-Phenylalanine and L-Glutamate + Phenylpyruvate. L-Phenylalanine + 2-Oxoglutarate <=> Phenylpyruvate + L-Glutamate (R00694, EC 2.6.1.1). Catalysed by aspartate aminotransferase: B603_0006.
Links 2-Oxoglutarate + L-Tyrosine and L-Glutamate + 3-(4-Hydroxyphenyl)pyruvate. L-Tyrosine + 2-Oxoglutarate <=> 3-(4-Hydroxyphenyl)pyruvate + L-Glutamate (R00734, EC 2.6.1.1). Catalysed by aspartate aminotransferase: B603_0006.
2-Oxoglutarate => Succinyl-CoA. 2-Oxoglutarate + CoA + NAD+ <=> Succinyl-CoA + CO2 + NADH + H+ (R08549, EC 1.2.1.105). Catalysed by 2-oxoglutarate dehydrogenase E1 component: sucA (B603_0464); dihydrolipoyl dehydrogenase: lpdA (B603_1007); 2-oxoglutarate dehydrogenase E2 component (dihydrolipoamide succinyltransferase): B603_0247, sucB (B603_0465).
2-Oxoadipate => Glutaryl-CoA. 2-Oxoadipate + CoA + NAD+ <=> Glutaryl-CoA + CO2 + NADH + H+ (R01933, EC 1.2.1.-). Catalysed by dihydrolipoyl dehydrogenase: lpdA; 2-oxoglutarate dehydrogenase E2 component (dihydrolipoamide succinyltransferase): B603_0247, sucB.
Pyruvate => Acetyl-CoA. Pyruvate + CoA + NAD+ <=> Acetyl-CoA + CO2 + NADH + H+ (R00209, EC 1.2.1.104). Catalysed by pyruvate dehydrogenase E1 component subunit alpha: pdhA (B603_0529); pyruvate dehydrogenase E1 component subunit beta: pdhB (B603_0528); dihydrolipoyl dehydrogenase: lpdA; pyruvate dehydrogenase E2 component (dihydrolipoyllysine-residue acetyltransferase): B603_0527.
3-Methyl-2-oxobutanoic acid => 2-Methylpropanoyl-CoA. 3-Methyl-2-oxobutanoic acid + CoA + NAD+ <=> 2-Methylpropanoyl-CoA + CO2 + NADH + H+ (R01210, EC 1.2.1.25). Catalysed by dihydrolipoyl dehydrogenase: lpdA; 2-oxoisovalerate dehydrogenase E1 component: B603_0363.
(S)-3-Methyl-2-oxopentanoic acid => (S)-2-Methylbutanoyl-CoA. (S)-3-Methyl-2-oxopentanoic acid + CoA + NAD+ <=> (S)-2-Methylbutanoyl-CoA + CO2 + NADH + H+ (R03171, EC 1.2.1.25). Catalysed by dihydrolipoyl dehydrogenase: lpdA; 2-oxoisovalerate dehydrogenase E1 component: B603_0363.
Oxaloacetate <=> L-Aspartate. L-Aspartate + 2-Oxoglutarate <=> Oxaloacetate + L-Glutamate (R00355, EC 2.6.1.1). Catalysed by aspartate aminotransferase: B603_0006.
4-Methyl-2-oxopentanoate => 3-Methylbutanoyl-CoA. 4-Methyl-2-oxopentanoate + CoA + NAD+ <=> 3-Methylbutanoyl-CoA + CO2 + NADH + H+ (R01651, EC 1.2.1.25). Catalysed by dihydrolipoyl dehydrogenase: lpdA; 2-oxoisovalerate dehydrogenase E1 component: B603_0363.

This pathway is 2-Oxocarboxylic acid metabolism - Chlamydia psittaci WC.
KEGG pathway cpsw01210
Class: Pathway map

[Modules complete in this genome]
Citrate cycle, second carbon oxidation, 2-oxoglutarate => oxaloacetate (M00011)
Pyruvate oxidation, pyruvate => acetyl-CoA (M00307)
